output_orthofinder_from_LF82 (PaulineGHG/aucomana): UDP-N-acetylmuramoyl-pentapeptide biosynthesis II (lysine-containing)
Organism: an organism or community that the file does not name
6 reactions and 7 genes.

1. D-alanine--D-alanine ligase B
   2 D-alanine + ATP -> H+ + D-alanyl-D-alanine + phosphate + ADP  (cytosol)
   Genes: (ECIAI1_0377) or (ECIAI1_0091)

2. UDP-N-acetylmuramoyl-tripeptide--D-alanyl-D- alanine ligase
   UDP-N-acetyl-α-D-muramoyl-L-alanyl-γ-D-glutamyl-L-lysine + D-alanyl-D-alanine + ATP -> H+ + UDP-N-acetyl-α-D-muramoyl-L-alanyl-γ-D-glutamyl-L-lysyl-D-alanyl-D-alanine + phosphate + ADP  (cytosol)
   Genes: ECIAI1_0085

3. glutamate racemase
   L-glutamate <-> D-glutamate  (cytosol)
   Genes: ECIAI1_4177

4. UDP-N-acetylmuramoylalanine--D-glutamate ligase
   UDP-N-acetyl-α-D-muramoyl-L-alanine + ATP + D-glutamate -> UDP-N-acetyl-α-D-muramoyl-L-alanyl-D-glutamate + phosphate + ADP + H+  (cytosol)
   Genes: ECIAI1_0087

5. UDP-N-acetylmuramate--L-alanine ligase
   L-alanine + ATP + UDP-N-acetyl-α-D-muramate -> H+ + UDP-N-acetyl-α-D-muramoyl-L-alanine + phosphate + ADP  (cytosol)
   Genes: ECIAI1_0090

6. UDP-N-acetylglucosamine 1-carboxyvinyltransferase
   UDP-N-acetyl-α-D-glucosamine + phosphoenolpyruvate -> UDP-N-acetyl-α-D-glucosamine-enolpyruvate + phosphate  (cytosol)
   Genes: ECIAI1_3337

Genes: ECIAI1_0085, ECIAI1_0377, ECIAI1_0091, ECIAI1_4177, ECIAI1_0090, ECIAI1_0087, ECIAI1_3337